One subsystem of GCA_900475675.1 (dienerlab/2026_strain_course), a genome-scale metabolic model of an organism or community that the file does not name: 10 reactions and 5 genes.

reaction | equation | compartment | EC | gene rule | PMID
10-Formyltetrahydrofolate:L-glutamate ligase (ADP-forming) | ATP + L-Glutamate + 10-Formyltetrahydrofolate → Phosphate + H+ + ADP + 10-Formyl-THF-L-glutamate | cytosol | 6.3.2.12 | LS483403_1_1037 or LS483403_1_935 | -
2-amino-4-hydroxy-6-hydroxymethyl-7,8-dihydropteridine:4-aminobenzoate 2-amino-4-hydroxydihydropteridine-6-methenyltransferase | ABEE + 6-hydroxymethyl dihydropterin → H2O + Dihydropteroate | cytosol | 2.5.1.15 | LS483403_1_933 | -
7,8-dihydropteroate:L-glutamate ligase (ADP-forming) | ATP + L-Glutamate + Dihydropteroate → Phosphate + H+ + ADP + Dihydrofolate | cytosol | 6.3.2.12 | LS483403_1_1037 or LS483403_1_935 | -
5,6,7,8-Tetrahydrofolate:NAD+ oxidoreductase | NAD + Tetrahydrofolate ⇌ H+ + NADH + Dihydrofolate | cytosol | 1.5.1.3 | LS483403_1_141 or LS483403_1_960 | -
5,6,7,8-Tetrahydrofolate:NADP+ oxidoreductase | NADP + Tetrahydrofolate ⇌ H+ + NADPH + Dihydrofolate | cytosol | 1.5.1.3 | LS483403_1_141 or LS483403_1_960 | -
Dihydrofolate:NAD+ oxidoreductase | NAD + Dihydrofolate ⇌ H+ + NADH + Folate | cytosol | 1.5.1.3 | LS483403_1_141 or LS483403_1_960 | -
Dihydrofolate:NADP+ oxidoreductase | H+ + NADPH + Folate → NADP + Dihydrofolate | cytosol | 1.5.1.3 | LS483403_1_141 or LS483403_1_960 | -
5,6,7,8-tetrahydrofolate:NADP+ oxidoreductase | 2 H+ + 2 NADPH + Folate → 2 NADP + Tetrahydrofolate | cytosol | 1.5.1.3 | LS483403_1_141 or LS483403_1_960 | -
5,6,7,8-Tetrahydrofolate:NAD+ oxidoreductase | 2 H+ + 2 NADH + Folate → 2 NAD + Tetrahydrofolate | cytosol | 1.5.1.3 | LS483403_1_141 or LS483403_1_960 | -
2-amino-4-hydroxy-6-hydroxymethyl-7,8-dihydropteridine-diphosphate:4-aminobenzoate 2-amino-4-hydroxydihydropteridine-6-methenyltransferase | ABEE + 2-Amino-4-hydroxy-6-hydroxymethyl-7-8-dihydropteridinediphosphate → PPi + H+ + Dihydropteroate | cytosol | 2.5.1.15 | LS483403_1_933 | -

Subsystem: tetrahydrofolate biosynthesis